Valine, leucine and isoleucine degradation in an organism or community that the file does not name
Subsystem of CP000712 (sDiegoMart/coralme), a genome-scale metabolic model of an organism or community that the file does not name. It holds 9 reactions and 7 genes.
The model file names no subsystems; reactions are grouped by the subsystem or pathway that their identifiers have in BiGG, VMH, KEGG or MetaCyc, so a group may be only a fragment of its pathway.

1. 2-oxoisovalerate dehydrogenase (acylating; 4-methyl-2-oxopentaoate) (OIVD1r), EC 1.2.1.-, 1.2.1.25, 1.2.4.4, 1.8.1.4, 2.3.1.168
   NAD+ + CoA + 4-Methyl-2-oxopentanoate => NADH + CO2 + Isovaleryl-CoA  (cytosol)
   Genes: G_PA14_35530 and G_PA14_35520 and G_PA14_35500 and G_PA14_35490

2. 2-oxoisovalerate dehydrogenase (acylating; 3-methyl-2-oxobutanoate) (OIVD2), EC 1.2.1.25, 1.2.4.4, 1.8.1.4, 2.3.1.168
   NAD+ + CoA + 3-Methyl-2-oxobutanoate => NADH + CO2 + Isobutyryl-CoA  (cytosol)
   Genes: G_PA14_35530 and G_PA14_35520 and G_PA14_35500 and G_PA14_35490

3. 2-oxoisovalerate dehydrogenase (acylating; 3-methyl-2-oxopentanoate) (OIVD3), EC 1.2.1.-, 1.2.1.25, 1.2.4.4, 1.8.1.4, 2.3.1.168
   NAD+ + CoA + (S)-3-Methyl-2-oxopentanoate => NADH + CO2 + 2-Methylbutanoyl-CoA  (cytosol)
   Genes: G_PA14_35530 and G_PA14_35520 and G_PA14_35500 and G_PA14_35490

4. 2 Methylprop 2 enoyl CoA  2 Methylbut 2 enoyl CoA (ECOAH9ir), EC 4.2.1.17
   H2O + Trans-2-Methylbut-2-enoyl-CoA <=> (S)-3-Hydroxy-2-methylbutyryl-CoA  (cytosol)

5. 3 hydroxyacyl CoA dehydrogenase  2 Methylacetoacetyl CoA (HACD9), EC 1.1.1.178, 1.1.1.35
   NAD+ + (S)-3-Hydroxy-2-methylbutyryl-CoA <=> H+ + NADH + 2-Methyl-3-acetoacetyl-CoA  (cytosol)

6. 2-Methylacetyl-CoA thiolase (MACCOAT), EC 2.3.1.16, 2.3.1.9
   CoA + 2-Methyl-3-acetoacetyl-CoA => Acetyl-CoA + Propanoyl-CoA  (cytosol)

7. Methylcrotonoyl-CoA carboxylase (MCCC), EC 6.4.1.4
   ATP + Bicarbonate + 3-Methylbut-2-enoyl-CoA => ADP + Phosphate + H+ + 3-Methylglutaconyl-CoA  (cytosol)
   Genes: G_PA14_38460 and G_PA14_38480

8. Methylglutaconyl-CoA hydratase (MGCH), EC 4.2.1.18
   H2O + 3-Methylglutaconyl-CoA => Hydroxymethylglutaryl CoA  (cytosol)
   Genes: G_PA14_38470

9. 3-hydroxyacyl-CoA dehydratase (3-hydroxyisobutyryl-CoA) (mitochondria) (ECOAH12), EC 4.2.1.17
   H2O + 2-Methylprop-2-enoyl-CoA => (S)-3-Hydroxyisobutyryl-CoA  (cytosol)

Genes: G_PA14_35530, G_PA14_35520, G_PA14_35500, G_PA14_35490, G_PA14_38470, G_PA14_38460, G_PA14_38480